Phenylobacterium-zucineum (paromita98/RECONSTRUCTION-OF-GENOME-SCALE-METABOLIC-MODEL): LWP-GS
Organism: Phenylobacterium zucineum
5 reactions and 2 genes.

- NADP + 5-10-Methylenetetrahydrofolate <=> NADPH + 5-10-Methenyltetrahydrofolate in the cytosol. 5,10-methylenetetrahydrofolate:NADP+ oxidoreductase (EC 1.5.1.5), encoded by NC_011144_1_2278064_2277186.
- H2O + 5-10-Methenyltetrahydrofolate <=> H+ + 10-Formyltetrahydrofolate in the cytosol. 5,10-Methenyltetrahydrofolate 5-hydrolase(decyclizing) (EC 3.5.4.9), encoded by NC_011144_1_2278064_2277186.
- CO2 + H+ + 2 Reducedferredoxin => Formate + 2 Oxidizedferredoxin in the cytosol. formate dehydrogenase (ferredoxin) (EC 1.17.99.7), encoded by NC_011144_1_1069117_1071741.
- ATP + Formate + Tetrahydrofolate => ADP + Phosphate + 10-Formyltetrahydrofolate in the cytosol. Formate:tetrahydrofolate ligase (ADP-forming) (EC 6.3.4.3), no gene assigned.
- H+ + Formate => CO2 + H2 in the cytosol. formate dehydrogenase (hydrogenase) (EC 1.17.99.7), encoded by NC_011144_1_1069117_1071741.

Genes: NC_011144_1_2278064_2277186, NC_011144_1_1069117_1071741